Porphyrin and chlorophyll metabolism in Limosilactobacillus reuteri
Subsystem of Lactobacillus reuteri strain MD IIE-43 (Tjmoutinho/Lactobacillus), a genome-scale metabolic model of Limosilactobacillus reuteri. It holds 15 reactions and 3 genes.
The model file names no subsystems; reactions are grouped by the subsystem or pathway that their identifiers have in BiGG, VMH, KEGG or MetaCyc, so a group may be only a fragment of its pathway.

1. L-Glutamate:tRNA(Glu) ligase (AMP-forming), EC 6.1.1.17, 6.1.1.24
   ATP + L-Glutamate + tRNA-Glu => PPi + AMP + H+ + L-Glutamyl-tRNA-Glu  (cytosol)
   Genes: 1598_._283_._peg_._1667

2. protoheme ferro-lyase (protoporphyrin-forming), EC 4.99.1.1
   Protoporphyrin + Fe2+ <=> Heme + 2 H+  (cytosol)
   Genes: 1598_._283_._peg_._398

3. Protoporphyrinogen-IX:oxygen oxidoreductase, EC 1.3.3.4
   6 H2O + 2 Protoporphyrin => 3 O2 + 2 ProtoporphyrinogenIX  (cytosol)

4. Coproporphyrinogen:oxygen oxidoreductase(decarboxylating), EC 1.3.3.3
   2 H2O + 2 CO2 + ProtoporphyrinogenIX => O2 + 2 H+ + CoproporphyrinogenIII  (cytosol)

5. Uroporphyrinogen-III carboxy-lyase, EC 4.1.1.37
   4 CO2 + CoproporphyrinogenIII => 4 H+ + UroporphyrinogenIII  (cytosol)

6. S-Adenosyl-L-methionine:uroporphyrin-III C-methyltransferase, EC 2.1.1.107
   2 S-Adenosyl-L-methionine + UroporphyrinogenIII => 2 S-Adenosyl-homocysteine + H+ + Precorrin 2  (cytosol)

7. S-Adenosyl-L-methionine:uroporphyrin-III C-methyltransferase, EC 1.3.1.76
   NAD + Precorrin 2 => NADH + 2 H+ + Sirohydrochlorin  (cytosol)

8. S-Adenosyl-L-methionine:uroporphyrin-III C-methyltransferase, EC 4.99.1.4
   Sirohydrochlorin + Fe2+ => 2 H+ + Siroheme  (cytosol)

9. ATP:cobinamide Cobeta-adenosyltransferase, EC 2.5.1.17
   ATP + H+ + Cobinamide => Triphosphate + Adenosyl cobinamide  (cytosol)

10. Adenosyl cobinamide kinase, EC 2.7.1.156
   ATP + Adenosyl cobinamide <=> ADP + H+ + Adenosyl cobinamide phosphate  (cytosol)
   Genes: 1598_._283_._peg_._725

11. rxn04413, EC 2.7.1.156
   GTP + Adenosyl cobinamide <=> GDP + H+ + Adenosyl cobinamide phosphate  (cytosol)
   Genes: 1598_._283_._peg_._725

12. Adenosyl cobinamide phosphate guanyltransferase, EC 2.7.7.62
   GTP + Adenosyl cobinamide phosphate => PPi + H+ + Adenosylcobinamide-GDP  (cytosol)

13. Adenosylcobalamin 5'-phosphate synthase, EC 2.7.8.26
   alpha-Ribazole + Adenosylcobinamide-GDP => H+ + GMP + Calomide  (cytosol)

14. Nicotinate-nucleotide:dimethylbenzimidazole phospho-D-ribosyltransferase, EC 2.4.2.21
   Nicotinate ribonucleotide + Dimethylbenzimidazole => H+ + Niacin + alpha-Ribazole 5'-phosphate  (cytosol)

15. alpha-ribazole 5-phosphate phosphatase, EC 3.1.3.73
   H2O + alpha-Ribazole 5'-phosphate => Phosphate + alpha-Ribazole  (cytosol)

Genes: 1598_._283_._peg_._1667, 1598_._283_._peg_._725, 1598_._283_._peg_._398